Cardiolipin Biosynthesis CL(12:0/12:0/a-13:0/i-22:0) (SMP0189193)

Organism: Homo sapiens
Category: Metabolite Pathway / Metabolic

Description
Cardiolipin (CL) is an important component of the inner mitochondrial membrane where it constitutes about 20% of the total lipid composition. It is essential for the optimal function of numerous enzymes that are involved in mitochondrial energy metabolism (Wikipedia). Cardiolipin biosynthesis occurs mainly in the mitochondria, but there also exists an alternative synthesis route for CDP-diacylglycerol that takes place in the endoplasmic reticulum. This second route may supplement this pathway. All membrane-localized enzymes are coloured dark green in the image. First, dihydroxyacetone phosphate (or glycerone phosphate) from glycolysis is used by the cytosolic enzyme glycerol-3-phosphate dehydrogenase [NAD(+)] to synthesize sn-glycerol 3-phosphate. Second, the mitochondrial outer membrane enzyme glycerol-3-phosphate acyltransferase esterifies an acyl-group to the sn-1 position of sn-glycerol 3-phosphate to form 1-acyl-sn-glycerol 3-phosphate (lysophosphatidic acid or LPA). Third, the enzyme 1-acyl-sn-glycerol-3-phosphate acyltransferase converts LPA into phosphatidic acid (PA or 1,2-diacyl-sn-glycerol 3-phosphate) by esterifying an acyl-group to the sn-2 position of the glycerol backbone. PA is then transferred to the inner mitochondrial membrane to continue cardiolipin synthesis. Fourth, magnesium-dependent phosphatidate cytidylyltransferase catalyzes the conversion of PA into CDP-diacylglycerol. Fifth, CDP-diacylglycerol--glycerol-3-phosphate 3-phosphatidyltransferase synthesizes phosphatidylglycerophosphate (PGP). Sixth, phosphatidylglycerophosphatase and protein-tyrosine phosphatase dephosphorylates PGP to form phosphatidylglycerol (PG). Last, cardiolipin synthase catalyzes the synthesis of cardiolipin by transferring a phosphatidyl group from a second CDP-diacylglycerol to PG. It requires a divalent metal cation cofactor.

Proteins
Glycerol-3-phosphate dehydrogenase [NAD(+)], cytoplasmic (GPD1, P21695); 1-Acyl-sn-glycerol-3-phosphate acyltransferase epsilon (AGPAT5, Q9NUQ2); Phosphatidate cytidylyltransferase 2 (CDS2, O95674); CDP-diacylglycerol--glycerol-3-phosphate 3-phosphatidyltransferase, mitochondrial (PGS1, Q32NB8); Phosphatidylglycerophosphatase and protein-tyrosine phosphatase 1 (PTPMT1, Q8WUK0); Cardiolipin synthase (CRLS1, Q9UJA2); Glycerol-3-phosphate acyltransferase

Genes in the diagram
GPAM

Metabolites
CDP-DG(12:0/12:0); CDP-DG(a-13:0/i-22:0); Coenzyme A; Cytidine monophosphate; Cytidine triphosphate; Dihydroxyacetone phosphate; Glycerol 3-phosphate; Hydrogen Ion; Lauroyl-CoA; LysoPA(12:0/0:0); NAD; NADH; PA(12:0/12:0); PG(16:0/16:0); PGP(12:0/12:0); Phosphate; Pyrophosphate; Water

Reactions among these elements
1. Dihydroxyacetone phosphate + NADH => Glycerol 3-phosphate + NAD; catalyst: Glycerol-3-phosphate dehydrogenase [NAD(+)], cytoplasmic (GPD1)
2. Lauroyl-CoA + Glycerol 3-phosphate => Coenzyme A + LysoPA(12:0/0:0); catalyst: Glycerol-3-phosphate acyltransferase (GPAM), glycerol-3-phosphate acyltransferase
3. LysoPA(12:0/0:0) + Lauroyl-CoA => Coenzyme A + PA(12:0/12:0); catalyst: 1-Acyl-sn-glycerol-3-phosphate acyltransferase epsilon

References
PMID 16678169, PMID 21173190, PMID 22409430, PMID 16460752, PMID 24549054, PMID 7772607, PMID 14702039, PMID 17974005